One subsystem of AGORA2 Streptococcus pneumoniae GA04672, a genome-scale metabolic model of Streptococcus pneumoniae GA04672, version 2.01: 10 reactions and 13 genes.

reaction | equation | compartment | EC | gene rule | PMID
6-phospho-beta-galactosidase | H2O + Lactose 6-phosphate ⇌ 6-Phospho-D-galactose + D-glucose | cytosol | 3.2.1.85 | - | -
6-phospho-beta-galactosidase | H2O + Lactose 6-phosphate ⇌ 6-Phospho-D-galactose + beta D-glucose | cytosol | 3.2.1.85 | CN26_RS08650 | -
galactose-6-phosphate isomerase | 6-Phospho-D-galactose ⇌ D-Tagatose 6-phosphate | cytosol | 5.3.1.26 | CN26_RS08685 or CN26_RS08680 | -
b-galactosidase | H2O + Lactose → D-Galactose + D-glucose | cytosol | 3.2.1.23 | CN26_RS03830 or CN26_RS06235 | -
Galactokinase | ATP + D-Galactose → ADP + D-galactopyranose 1-phosphate + H+ | cytosol | 2.7.1.6 | CN26_RS11945 | -
Galactose-1-Phosphate Uridylyltransferase | D-galactopyranose 1-phosphate + H+ + UTP ⇌ Diphosphate + UDP-D-galactose(2-) | cytosol | 2.7.7.10, 2.7.7.64 | CN26_RS11940 or CN26_RS11830 | -
UDPglucose 4-Epimerase | UDPglucose ⇌ UDP-D-galactose(2-) | cytosol | 5.1.3.2 | CN26_RS10755 or CN26_RS11825 or CN26_RS12010 | -
UDPglucose-Hexose-1-Phosphate Uridylyltransferase | D-galactopyranose 1-phosphate + UDPglucose ⇌ D-Glucose 1-phosphate + UDP-D-galactose(2-) | cytosol | 2.7.7.12 | - | -
UTP-Glucose-1-Phosphate Uridylyltransferase | D-Glucose 1-phosphate + H+ + UTP ⇌ Diphosphate + UDPglucose | cytosol | 2.7.7.9 | CN26_RS13310 | -
Tagatose-bisphosphate aldolase | D-Tagatose 1,6-biphosphate ⇌ Dihydroxyacetone phosphate + Glyceraldehyde 3-phosphate | cytosol | 4.1.2.40 | CN26_RS08670 | -

Subsystem: Galactose metabolism